One subsystem of 425941.89 (emmamglass/ProbioticsAndWomensHealth), a genome-scale metabolic model of Hoylesella nanceiensis: 3 reactions and 1 gene.
The model file names no subsystems; reactions are grouped by the subsystem or pathway that their identifiers have in BiGG, VMH, KEGG or MetaCyc, so a group may be only a fragment of its pathway.
Identifiers like srd:SD10_02380 are KEGG genes, often of other species, which seem to stand in for this genome's matching genes.

1. rxn07804, EC 1.-.-.-
   Trinitrotoluene + 2 NADPH + 2 H+ <=> 4-Hydroxylamino-2,6-dinitrotoluene + H2O + 2 NADP  (cytosol)
   Genes: srd:SD10_02380

2. rxn07807, EC 1.-.-.-
   2 NADH + 2 H+ + Trinitrotoluene <=> H2O + 2 NAD + 4-Hydroxylamino-2,6-dinitrotoluene  (cytosol)
   Genes: srd:SD10_02380

3. rxn07832, EC 1.-.-.-
   2 NADH + 2 H+ + Trinitrotoluene <=> 2-Hydroxylamino-4,6-dinitrotoluene + H2O + 2 NAD  (cytosol)
   Genes: srd:SD10_02380

Subsystem: Nitrotoluene degradation